# De Novo Triacylglycerol Biosynthesis TG(20:0/22:2(13Z,16Z)/22:6(4Z,7Z,10Z,13Z,16Z,19Z)) (SMP0091585, PW092606)

Organism: Rattus norvegicus
Category: Metabolic

## Description
A triglyceride (TG, triacylglycerol, TAG, or triacylglyceride) is an ester derived from glycerol and three fatty acids. Triglycerides are the main constituents of body fat in humans and other animals, as well as vegetable fat. They are also present in the blood to enable the bidirectional transference of adipose fat and blood glucose from the liver, and are a major component of human skin oils (Wikipedia). De novo biosynthesis of triglycerides is also known as the phosphatidic acid pathway, and it is mainly associated with the liver and adipose tissue. All membrane-localized enzymes are coloured dark green in the image. First, dihydroxyacetone phosphate (or glycerone phosphate) from glycolysis is used by the cytosolic enzyme glycerol-3-phosphate dehydrogenase [NAD(+)] to synthesize sn-glycerol 3-phosphate. Second, the mitochondrial outer membrane enzyme glycerol-3-phosphate acyltransferase esterifies an acyl-group to the sn-1 position of sn-glycerol 3-phosphate to form 1-acyl-sn-glycerol 3-phosphate (lysophosphatidic acid or LPA). The next three steps are localized to the endoplasmic reticulum membrane. The enzyme 1-acyl-sn-glycerol-3-phosphate acyltransferase converts LPA into phosphatidic acid (1,2-diacyl-sn-glycerol 3-phosphate) by esterifying an acyl-group to the sn-2 position of the glycerol backbone. Next, magnesium-dependent phosphatidate phosphatase catalyzes the conversion of phosphatidic acid into diacylglycerol. Last, the enzyme diacylglycerol O-acyltransferase synthesizes triacylglycerol from diacylglycerol and a fatty acyl-CoA.

## Proteins
Glycerol-3-phosphate dehydrogenase [NAD(+)] (Gpd1l, D3ZAP9); Glycerol-3-phosphate acyltransferase 2, mitochondrial (Gpat2, D3ZI76); 1-acylglycerol-3-phosphate O-acyltransferase 1; Lipin 2; Diacylglycerol O-acyltransferase 1 (Dgat1, Q9ERM3)

## Metabolites
Coenzyme A; DG(20:0/22:2(13Z,16Z)/0:0); Dihydroxyacetone phosphate; Docosadienoyl-CoA; Docosahexaenoyl-CoA; Eicosanoyl-CoA; Glycerol 3-phosphate; Hydrogen Ion; LPA(20:0/0:0); NAD; NADH; PA(20:0/22:2(13Z,16Z)); Phosphate; TG(20:0/22:2(13Z,16Z)/22:6(4Z,7Z,10Z,13Z,16Z,19Z)); Water

## Reactions
1. NADH + Dihydroxyacetone phosphate + Hydrogen Ion => NAD + Glycerol 3-phosphate; catalyst: Glycerol-3-phosphate dehydrogenase [NAD(+)], cytoplasmic (Gpd1l)
2. Eicosanoyl-CoA + Glycerol 3-phosphate => Coenzyme A + LPA(20:0/0:0); catalyst: Glycerol-3-phosphate acyltransferase 2, mitochondrial (Gpat2)
3. Transport: LPA(20:0/0:0) [Mitochondrial Outer Membrane] => LPA(20:0/0:0) [Endoplasmic Reticulum Membrane]
4. LPA(20:0/0:0) + Docosadienoyl-CoA => Coenzyme A + PA(20:0/22:2(13Z,16Z)); catalyst: 1-acylglycerol-3-phosphate O-acyltransferase 1
5. Water + PA(20:0/22:2(13Z,16Z)) => DG(20:0/22:2(13Z,16Z)/0:0) + Phosphate; catalyst: Lipin 2
6. Docosahexaenoyl-CoA + DG(20:0/22:2(13Z,16Z)/0:0) => Coenzyme A + TG(20:0/22:2(13Z,16Z)/22:6(4Z,7Z,10Z,13Z,16Z,19Z)); catalyst: Diacylglycerol O-acyltransferase (Dgat1)

## Linked pathways
Glycolysis via Dihydroxyacetone phosphate